SRR9220228.asm1 (Gibbons-Lab/2021_microbiome_course_data): Fructose and mannose metabolism
Organism: an organism or community that the file does not name
9 reactions and 14 genes.
The model file names no subsystems; reactions are grouped by the subsystem or pathway that their identifiers have in BiGG, VMH, KEGG or MetaCyc, so a group may be only a fragment of its pathway.

- ATP + D-Galactose -> ADP + D-Galactose 6-phosphate + H+ in the cytosol. A6PAG, encoded by k141_216_77.
- ATP + Beta D-Galactose -> ADP + D-Galactose 6-phosphate + H+ in the cytosol. A6PAG2, encoded by k141_216_77.
- CTP + D-Fructose 6-phosphate -> CDP + D-Fructose 1,6-bisphosphate + H+ in the cytosol. CD6P, encoded by k141_372_66.
- D-Fructose 1-phosphate <-> Dihydroxyacetone phosphate + D-Glyceraldehyde in the cytosol. D Fructose 1 phosphate D glyceraldehyde 3 phosphate lyase (EC 4.1.2.13), encoded by k141_147_279 or k141_485_26 or k141_505_133 or k141_505_17.
- D-Fructose 6-phosphate + ITP -> D-Fructose 1,6-bisphosphate + H+ + IDP in the cytosol. ID6P, encoded by k141_372_66.
- GTP + H+ + D-Mannose 1-phosphate -> GDP-D-mannose + Diphosphate in the cytosol. Mannose 1 phosphate guanylyltransferase (EC 2.7.7.13), encoded by k141_116_89 or k141_126_24 or k141_425_329.
- H+ [extracellular space] + L-Rhamnose [extracellular space] -> H+ [cytosol] + L-Rhamnose [cytosol]. L-rhamnose transport via proton symport, encoded by k141_425_72.
- Nicotinamide adenine dinucleotide + D-Sorbitol -> D-Fructose + H+ + Nicotinamide adenine dinucleotide - reduced in the cytosol. D sorbitol dehydrogenase  D fructose producing (EC 1.1.1.14, 1.1.1.15), encoded by k141_184_63 or k141_425_71 or k141_425_73 or k141_485_64.
- D-Fructose 6-phosphate + UTP -> D-Fructose 1,6-bisphosphate + H+ + UDP in the cytosol. UTP:D-fructose-6-phosphate 1-phosphotransferase EC:2.7.1.11, encoded by k141_372_66.